Drug metabolism in Veillonella sp 6 1 27
Subsystem of AGORA2 Veillonella sp 6 1 27, a genome-scale metabolic model of Veillonella sp 6 1 27, version 2.01. It holds 4 reactions and 4 genes.

1. Chloramphenicol Microbiota nitroreduction
   Chloramphenicol + H+ + NADPH <-> H2O + NADP+ + Nitrosochloramphenicol  (cytosol)
   Genes: 450749.3.1062.peg or 450749.3.1481.peg or 450749.3.866.peg

2. Clonazepam Microbiota nitroreduction
   Clonazepam + 3 H+ + 3 NADPH <-> 7-Aminoclonazepam + 2 H2O + 3 NADP+  (cytosol)
   Genes: 450749.3.1062.peg or 450749.3.1481.peg or 450749.3.866.peg

3. Cytidine Deaminase (Gemcitabine)
   Gemcitabine + H2O + H+ -> 2,2-Difluorodeoxyuridine + Ammonium  (cytosol)
   Genes: 450749.3.1404.peg

4. Nitrazepam Microbiota nitroreduction
   3 H+ + 3 NADPH + Nitrazepam, Benzalin, Neozepam <-> 7-Amino Nitrozepam + 2 H2O + 3 NADP+  (cytosol)
   Genes: 450749.3.1062.peg or 450749.3.1481.peg or 450749.3.866.peg

Genes: 450749.3.1062.peg, 450749.3.1481.peg, 450749.3.866.peg, 450749.3.1404.peg